Pentose and glucuronate interconversions in an organism or community that the file does not name
Subsystem of gapfilled_cpd00557_c0 (C-CoMP-STC/GEM-mit1002), a genome-scale metabolic model of an organism or community that the file does not name. It holds 15 reactions and 9 genes.
The model file names no subsystems; reactions are grouped by the subsystem or pathway that their identifiers have in BiGG, VMH, KEGG or MetaCyc, so a group may be only a fragment of its pathway.

1. 5-Dehydro-4-deoxy-D-glucuronate ketol-isomerase, EC 5.3.1.17
   5-Dehydro-4-deoxy-D-glucuronate ⇌ 2,5-Diketo-3-deoxy-D-gluconate  (cytosol)
   Genes: 2341

2. 2-Dehydro-3-deoxy-D-gluconate:NAD+ 5-oxidoreductase, EC 1.1.1.125, 1.1.1.127
   NAD + 2-keto-3-deoxygluconate ⇌ NADH + H+ + 2,5-Diketo-3-deoxy-D-gluconate  (cytosol)
   Genes: 3196 or 2340

3. UTP:alpha-D-glucose-1-phosphate uridylyltransferase, EC 2.7.7.9
   UTP + Glucose-1-phosphate → PPi + UDP-glucose  (cytosol)
   Genes: 956

4. UDP-glucose:NAD+ 6-oxidoreductase, EC 1.1.1.22
   H2O + 2 NAD + UDP-glucose ⇌ 2 NADH + 3 H+ + UDPglucuronate  (cytosol)
   Genes: 3440

5. D-Galacturonate aldose-ketose-isomerase, EC 5.3.1.12
   D-Galacturonate ⇌ D-Tagaturonate  (cytosol)
   Genes: 2347

6. D-Galacturonate aldose-ketose-isomerase, EC 5.3.1.12
   galacturonate ⇌ D-Tagaturonate  (cytosol)
   Genes: 2347

7. D-altronate hydro-lyase (2-dehydro-3-deoxy-D-gluconate-forming), EC 4.2.1.7
   D-Altronate → H2O + 2-keto-3-deoxygluconate  (cytosol)
   Genes: 2346

8. D-Mannonate:NAD+ 5-oxidoreductase, EC 1.1.1.57
   NAD + D-Mannonate ⇌ NADH + H+ + D-Fructuronate  (cytosol)
   Genes: 2348

9. D-glucuronate aldose-ketose-isomerase, EC 5.3.1.12
   Glucuronate ⇌ D-Fructuronate  (cytosol)
   Genes: 2347

10. L-lyxose aldose-ketose-isomerase, EC 5.3.1.-
   L-Lyxulose ⇌ L-Lyxose  (cytosol)
   Genes: 3190

11. L-Gulonate:NAD+ 3-oxidoreductase, EC 1.1.1.45
   NAD + Gulonate ⇌ NADH + H+ + 3-Dehydro-L-gulonate  (cytosol)

12. D-xylose:NAD+ 1-oxidoreductase, EC 1.1.1.121, 1.1.1.175
   NAD + Xylose ⇌ NADH + H+ + D-Xylonolactone  (cytosol)

13. L-Gulonate:NADP+ 6-oxidoreductase, EC 1.1.1.19
   NADP + Gulonate ⇌ NADPH + H+ + Glucuronate  (cytosol)

14. D-mannonate hydro-lyase, EC 4.2.1.8
   D-Mannonate → H2O + 2-keto-3-deoxygluconate  (cytosol)

15. 2,5-dioxopentanoate:NADP+ 5-oxidoreductase, EC 1.2.1.26, 1.2.1.3
   H2O + NADP + 2,5-Dioxopentanoate ⇌ NADPH + 2-Oxoglutarate + 2 H+  (cytosol)